One subsystem of KBase model GCF_000300235.2, a genome-scale metabolic model of Thalassospira xiamenensis M-5 = DSM 17429: 13 reactions and 16 genes.
The model file names no subsystems; reactions are grouped by the subsystem or pathway that their identifiers have in BiGG, VMH, KEGG or MetaCyc, so a group may be only a fragment of its pathway.

reaction | equation | compartment | EC | gene rule | PMID
acetyl-CoA:L-serine O-acetyltransferase | Acetyl-CoA + L-Serine -> CoA + O-Acetyl-L-serine | cytosol | 2.3.1.30 | cysE [TH3_RS11995] | -
O3-acetyl-L-serine:hydrogen-sulfide 2-amino-2-carboxyethyltransferase | H2S + O-Acetyl-L-serine -> Acetate + L-Cysteine | cytosol | 2.5.1.47, 2.5.1.65 | (TH3_RS08520 and cysK [TH3_RS20595]) or TH3_RS12600 | -
L-Cysteine hydrogen-sulfide-lyase (deaminating; pyruvate-forming) | H2O + L-Cysteine -> NH3 + Pyruvate + H+ + H2S | cytosol | 4.1.99.1, 4.4.1.1, 4.4.1.28 | TH3_RS08225 or metC [TH3_RS08420] | -
O4-succinyl-L-homoserine:hydrogen sulfide S-(3-amino-3-carboxypropyl)transferase | H2S + O-Succinyl-L-homoserine -> Succinate + Homocysteine | cytosol | 2.5.1.-, 2.5.1.48 | metZ [TH3_RS00705] and TH3_RS10185 | -
5-Methyltetrahydrofolate:L-homocysteine S-methyltransferase | Homocysteine + 5-Methyltetrahydrofolate <-> L-Methionine + Tetrahydrofolate | cytosol | 2.1.1.13 | TH3_RS16290 and metH [TH3_RS16285] | -
ATP:L-methionine S-adenosyltransferase | H2O + ATP + L-Methionine -> Phosphate + PPi + S-Adenosyl-L-methionine + H+ | cytosol | 2.5.1.6 | metK [TH3_RS20720] | -
L-methionine:oxidized-thioredoxin S-oxidoreductase | H2O + L-Methionine + trdox <-> L-Methionine S-oxide + trdrd | cytosol | 1.8.4.13, 1.8.4.14 | msrA [TH3_RS09340] | -
O-acetyl-L-homoserine acetate-lyase (L-homocysteine forming) | H2S2O3 + O-Acetyl-L-homoserine + trdrd -> Acetate + H+ + Sulfite + Homocysteine + trdox | cytosol | - | metZ [TH3_RS00705] and TH3_RS10185 | -
S-Adenosyl-L-homocysteine hydrolase | H2O + S-Adenosyl-homocysteine <-> Homocysteine + Adenosine | cytosol | 3.3.1.1 | TH3_RS18990 and ahcY [TH3_RS00355] | -
O-acetyl-L-homoserine:hydrogen sulfide S-(3-amino-3-carboxypropyl)transferase | H2S + O-Acetyl-L-homoserine -> Acetate + Homocysteine | cytosol | 2.5.1.49, 4.2.99.10 | metZ [TH3_RS00705] and TH3_RS10185 | -
Methylthioadenosine methylthioribohydrolase | H2O + 5-Methylthioadenosine <-> Adenine + 5-Methylthio-D-ribose | cytosol | 3.2.2.16, 3.2.2.9 | TH3_RS19850 | -
S-Adenosyl-L-homocysteine homocysteinylribohydrolase | H2O + S-Adenosyl-homocysteine <-> Adenine + S-Ribosylhomocysteine | cytosol | 3.2.2.9 | TH3_RS19850 | -
Acetyl-CoA:L-homoserine O-acetyltransferase | Acetyl-CoA + L-Homoserine -> CoA + O-Acetyl-L-homoserine | cytosol | 2.3.1.31 | metX [TH3_RS18040] | -

Genes: cysE, TH3_RS19850, TH3_RS08520, cysK, TH3_RS12600, metZ, TH3_RS10185, TH3_RS08225, metC, metK, msrA, metX, TH3_RS16290, metH, TH3_RS18990, ahcY

Subsystem: Cysteine and methionine metabolism